Cardiolipin Biosynthesis CL(8:0/i-15:0/16:0/18:0) (SMP0562093)

Organism: Bos taurus
Category: Metabolite Pathway / Metabolic
Propagated by homology from SMP0393474

Summary
Cardiolipin (CL) is an important component of the inner mitochondrial membrane where it constitutes about 20% of the total lipid composition. It is essential for the optimal function of numerous enzymes that are involved in mitochondrial energy metabolism (Wikipedia). Cardiolipin biosynthesis occurs mainly in the mitochondria, but there also exists an alternative synthesis route for CDP-diacylglycerol that takes place in the endoplasmic reticulum. This second route may supplement this pathway. All membrane-localized enzymes are coloured dark green in the image. First, dihydroxyacetone phosphate (or glycerone phosphate) from glycolysis is used by the cytosolic enzyme glycerol-3-phosphate dehydrogenase [NAD(+)] to synthesize sn-glycerol 3-phosphate. Second, the mitochondrial outer membrane enzyme glycerol-3-phosphate acyltransferase esterifies an acyl-group to the sn-1 position of sn-glycerol 3-phosphate to form 1-acyl-sn-glycerol 3-phosphate (lysophosphatidic acid or LPA). Third, the enzyme 1-acyl-sn-glycerol-3-phosphate acyltransferase converts LPA into phosphatidic acid (PA or 1,2-diacyl-sn-glycerol 3-phosphate) by esterifying an acyl-group to the sn-2 position of the glycerol backbone. PA is then transferred to the inner mitochondrial membrane to continue cardiolipin synthesis. Fourth, magnesium-dependent phosphatidate cytidylyltransferase catalyzes the conversion of PA into CDP-diacylglycerol. Fifth, CDP-diacylglycerol--glycerol-3-phosphate 3-phosphatidyltransferase synthesizes phosphatidylglycerophosphate (PGP). Sixth, phosphatidylglycerophosphatase and protein-tyrosine phosphatase dephosphorylates PGP to form phosphatidylglycerol (PG). Last, cardiolipin synthase catalyzes the synthesis of cardiolipin by transferring a phosphatidyl group from a second CDP-diacylglycerol to PG. It requires a divalent metal cation cofactor.

Reactions among these elements
1. Dihydroxyacetone phosphate + NADH => Glycerol 3-phosphate + NAD; enzyme: Glycerol-3-phosphate dehydrogenase [NAD(+)], cytoplasmic (GPD1)
2. Octanoyl-CoA + Glycerol 3-phosphate => Coenzyme A + LysoPA(8:0/0:0); enzyme: Glycerol-3-phosphate acyltransferase (GNPAT)
3. LysoPA(8:0/0:0) + Isopentadecanoyl-CoA => Coenzyme A + PA(8:0/i-15:0); enzyme: 1-Acyl-sn-glycerol-3-phosphate acyltransferase epsilon

Proteins
Glycerol-3-phosphate dehydrogenase [NAD(+)], cytoplasmic (GPD1, Q5EA88); Glycerol-3-phosphate dehydrogenase [NAD(+)], cytoplasmic (GPD1, Q2HJE6); Phosphatidate cytidylyltransferase 2 (CDS2, A0JNC1); CDP-diacylglycerol--glycerol-3-phosphate 3-phosphatidyltransferase, mitochondrial (PGS1, Q2KJ28); Glycerol-3-phosphate acyltransferase; 1-Acyl-sn-glycerol-3-phosphate acyltransferase epsilon; Phosphatidylglycerophosphatase and protein-tyrosine phosphatase 1; Cardiolipin synthase

Genes in the diagram
GPAM, AGPAT4, PTPMT1, CRLS1

Metabolites
CDP-DG(16:0/18:0); Coenzyme A; Cytidine monophosphate; Cytidine triphosphate; Dihydroxyacetone phosphate; Glycerol 3-phosphate; Hydrogen Ion; Isopentadecanoyl-CoA; LysoPA(8:0/0:0); NAD; NADH; Octanoyl-CoA; PA(8:0/i-15:0); PG(16:0/16:0); Phosphate; Pyrophosphate; Water

References
PMID 16305752, PMID 16276094, PMID 19393038